One subsystem of AGORA2 Vibrio parahaemolyticus v110, a genome-scale metabolic model of Vibrio parahaemolyticus v110, version 2.01: 10 reactions and 11 genes.

1. S-Adenosyl-L-methionine:zymosterol C-methyltransferase
   S-Adenosyl-L-methionine + zymosterol <=> S-Adenosyl-L-homocysteine + Fecosterol + H+  (cytosol)
   Genes: WP_023624847.1 or I605_RS0123735

2. S-Adenosyl-L-methionine: Cycloartenol Methyltransferase
   S-Adenosyl-L-methionine + Cycloartenol <=> 24-Methylenecycloartanol + S-Adenosyl-L-homocysteine + H+  (cytosol)
   Genes: WP_023624847.1 or I605_RS0123735

3. S-Adenosyl-L-methionine:cytochrome-c-L-lysine N6-methyltransferase
   Protein N6,N6-dimethyl-L-lysine + S-Adenosyl-L-methionine <=> Protein N6,N6,N6-trimethyl-L-lysine + S-Adenosyl-L-homocysteine  (cytosol)
   Genes: I605_RS0112785

4. S-Adenosyl-L-methionine:calmodulin-L-lysine N6-methyltransferase
   S-Adenosyl-L-methionine + Calmodulin L-lysine <=> S-Adenosyl-L-homocysteine + Calmodulin N6-methyl-L-lysine + H+  (cytosol)
   Genes: I605_RS0112785

5. S-adenosyl-L-methionine:16-methoxy-2,3-dihydro-3-hydroxytabersonine N-methyltransferase
   16-Methoxy-2,3-dihydro-3-hydroxytabersonine + S-Adenosyl-L-methionine <=> S-Adenosyl-L-homocysteine + Deacetoxyvindoline + H+  (cytosol)
   Genes: WP_005454450.1 or I605_RS0118260

6. Kievitone-hydrate hydro-lyase
   Kievitone hydrate <=> H2O + Kievitone  (cytosol)
   Genes: I605_RS0118305

7. (R)-mandelate:NAD+ 2-oxidoreductase
   NAD+ + (R)-Mandelate <=> Benzoylformate + H+ + NADH  (cytosol)
   Genes: WP_005479551.1 or I605_RS0104930 or WP_005460137.1 or I605_RS0104660

8. (R)-(+)-Citronellal:NAD+ Oxidoreductase
   H2O + NAD+ + (R)-(+)-Citronellal <=> Citronellate + 2 H+ + NADH  (cytosol)
   Genes: WP_005460137.1 or I605_RS0104930 or I605_RS0104660 or WP_005479551.1

9. (S)-(-)-Citronellal:NAD+ Oxidoreductase
   H2O + NAD+ + (S)-3,7-Dimethyloct-6-enal <=> Citronellate + 2 H+ + NADH  (cytosol)
   Genes: WP_005479551.1 or I605_RS0104660 or WP_005460137.1 or I605_RS0104930

10. UDPglucose:gibberellin 2-O-beta-D-glucosyltransferase
   Gibberellin 3 + UDPglucose <=> Gibberellin 2-O-beta-D-glucoside + H+ + UDP  (cytosol)
   Genes: I605_RS0110125

Genes: WP_023624847.1, I605_RS0123735, I605_RS0112785, I605_RS0118305, WP_005454450.1, I605_RS0118260, WP_005479551.1, I605_RS0104930, WP_005460137.1, I605_RS0104660, I605_RS0110125

Subsystem: Flavonoid, isoflavonoid, and polyphenol metabolism